One subsystem of iJO1366 (dn8-bit/Muacc), a genome-scale metabolic model of Escherichia coli str. K-12 substr. MG1655: 112 reactions and 82 genes.

reaction | equation | compartment | EC | gene rule | PMID
chloride transport out via proton antiport (2:1) (periplasm) | 2 Chloride [periplasm] + H+ [cytoplasm] → 2 Chloride [cytoplasm] + H+ [periplasm] | several | - | clcA [b0155] or clcB [b1592] | -
phosphate transport via ABC system (uptake, periplasm) | ATP [cytoplasm] + Phosphate [periplasm] + H2O [cytoplasm] → H+ [cytoplasm] + 2 Phosphate [cytoplasm] + ADP [cytoplasm] | several | 3.6.3.27 | ((pstA [b3726] and pstB [b3725]) and pstC [b3727]) and pstS [b3728] | -
nitrious oxide transport (diffusion) | Nitrous oxide [periplasm] ⇌ Nitrous oxide [cytoplasm] | several | - | none (spontaneous) | -
sulfate transport via ABC system (periplasm) | Sulfate [periplasm] + ATP [cytoplasm] + H2O [cytoplasm] → H+ [cytoplasm] + Phosphate [cytoplasm] + ADP [cytoplasm] + Sulfate [cytoplasm] | several | 3.6.3.25 | ((((cysA [b2422] and cysP [b2425]) and cysU [b2424]) and cysW [b2423]) or ((modA [b0763] and modB [b0764]) and modC [b0765])) or (((cysA [b2422] and cysU [b2424]) and cysW [b2423]) and sbp [b3917]) | -
silver transport out via proton antiport | silver [cytoplasm] + H+ [extracellular] → H+ [cytoplasm] + silver [extracellular] | several | - | ((cusC [b0572] and cusF [b0573]) and cusB [b0574]) and cusA [b0575] | -
thiosulfate transport via ABC system (periplasm) | Thiosulfate [periplasm] + ATP [cytoplasm] + H2O [cytoplasm] → H+ [cytoplasm] + Thiosulfate [cytoplasm] + Phosphate [cytoplasm] + ADP [cytoplasm] | several | 3.6.3.25 | (((cysA [b2422] and cysP [b2425]) and cysU [b2424]) and cysW [b2423]) or (((cysA [b2422] and cysU [b2424]) and cysW [b2423]) and sbp [b3917]) | -
selenate transport via proton symport (periplasm) | Selenate [periplasm] + 2 H+ [periplasm] → 2 H+ [cytoplasm] + Selenate [cytoplasm] | several | - | ((cysA [b2422] and cysP [b2425]) and cysU [b2424]) and cysW [b2423] | -
selenate reductase | Menaquinol 8 + Selenate → Menaquinone 8 + selenite + H2O | cytoplasm | - | ((ynfE [b1587] and ynfF [b1588]) and ynfG [b1589]) and ynfH [b1590] | -
selenate glutathione reductase | 2 H+ + 4 Reduced glutathione + selenite → Oxidized glutathione + 3 H2O + Selenodiglutathione | cytoplasm | - | - | -
selenate glutathione reductase II | H+ + NADPH + Selenodiglutathione → NADP+ + Glutathiolselenolate + Reduced glutathione | cytoplasm | - | - | -
selenate glutathione reductase III | Glutathiolselenolate + NADPH → NADP+ + Selenide + Reduced glutathione | cytoplasm | - | - | -
arsenate reductase | arsenate + 2 Reduced glutathione → Oxidized glutathione + arsenite + H2O | cytoplasm | 1.20.4.1 | arsC [b3503] and grxB [b1064] | -
o2 transport via diffusion (periplasm) | O2 [periplasm] ⇌ O2 [cytoplasm] | several | - | none (spontaneous) | -
selenite transport via proton symport (periplasm) | H+ [periplasm] + selenite [periplasm] → H+ [cytoplasm] + selenite [cytoplasm] | several | - | ((cysA [b2422] and cysP [b2425]) and cysU [b2424]) and cysW [b2423] | -
molybdate transport via ABC system (periplasm) | Molybdate [periplasm] + ATP [cytoplasm] + H2O [cytoplasm] → H+ [cytoplasm] + Phosphate [cytoplasm] + ADP [cytoplasm] + Molybdate [cytoplasm] | several | 3.6.3.29 | (((modA [b0763] and modB [b0764]) and modC [b0765]) or (((cysA [b2422] and cysU [b2424]) and cysW [b2423]) and sbp [b3917])) or (((cysA [b2422] and cysP [b2425]) and cysU [b2424]) and cysW [b2423]) | -
calcium (Ca+2) transport out via proton antiport (periplasm) | Calcium [cytoplasm] + H+ [periplasm] → H+ [cytoplasm] + Calcium [periplasm] | several | - | chaA [b1216] | -
calcium / sodium antiporter (1:1) | Calcium [cytoplasm] + Sodium [periplasm] ⇌ Sodium [cytoplasm] + Calcium [periplasm] | several | - | yrbG [b3196] | -
tungstate transport via ABC system (periplasm) | tungstate [periplasm] + ATP [cytoplasm] + H2O [cytoplasm] → H+ [cytoplasm] + tungstate [cytoplasm] + Phosphate [cytoplasm] + ADP [cytoplasm] | several | 3.6.3.55 | (modA [b0763] and modB [b0764]) and modC [b0765] | -
sulfate transport in via proton symport (periplasm to cytoplasm) | Sulfate [periplasm] + H+ [periplasm] → H+ [cytoplasm] + Sulfate [cytoplasm] | several | - | dauA [b1206] | -
mercury (Hg+2) transport out via proton antiport (periplasm) | Hg2+ [cytoplasm] + H+ [periplasm] → H+ [cytoplasm] + Hg2+ [periplasm] | several | - | fieF [b3915] | -
sodium proton antiporter (H:NA is 1.5) (periplasm) | 2 Sodium [cytoplasm] + 3 H+ [periplasm] → 3 H+ [cytoplasm] + 2 Sodium [periplasm] | several | - | nhaB [b1186] | -
enterochelin transport (secretion periplasm) | Enterochelin [periplasm] + H+ [periplasm] → H+ [cytoplasm] + Enterochelin [extracellular] | several | - | tolC [b3035] | -
enterobactin Fe(III) binding (spontaneous) | Fe3+ + Enterochelin → Fe-enterobactin | extracellular | - | none (spontaneous) | -
coprogen(Fe(III)) reductase | Reduced FMN + 2 coprogen → 2 coprogen unloaded (no Fe(III)) + 2 H+ + FMN + 2 Fe2+ | cytoplasm | - | - | -
coprogen unloaded secretion | coprogen unloaded (no Fe(III)) [cytoplasm] + H+ [periplasm] → H+ [cytoplasm] + coprogen unloaded (no Fe(III)) [periplasm] | several | - | - | -
coprogen unloaded secretion (extracellular) | coprogen unloaded (no Fe(III)) [periplasm] + H+ [periplasm] → H+ [cytoplasm] + coprogen unloaded (no Fe(III)) [extracellular] | several | - | - | -
coprogen Fe-loading reaction (spontaneaous) | Fe3+ + coprogen unloaded (no Fe(III)) → coprogen | extracellular | - | none (spontaneous) | -
iron (Fe+2) transport out via proton antiport (periplasm) | Fe2+ [cytoplasm] + H+ [periplasm] → H+ [cytoplasm] + Fe2+ [periplasm] | several | - | fieF [b3915] | -
iron (II) transport via ABC system (periplasm) | ATP [cytoplasm] + H2O [cytoplasm] + Fe2+ [periplasm] → H+ [cytoplasm] + Phosphate [cytoplasm] + ADP [cytoplasm] + Fe2+ [cytoplasm] | several | - | feoB [b3409] | -
ferroxidase | O2 + 4 Fe2+ + 4 H+ → 2 H2O + 4 Fe3+ | periplasm | 1.16.3.1 | cueO [b0123] | -
iron (III) transport via ABC system (periplasm to cytoplasm) | ATP [cytoplasm] + H2O [cytoplasm] + Fe3+ [periplasm] → H+ [cytoplasm] + Phosphate [cytoplasm] + ADP [cytoplasm] + Fe3+ [cytoplasm] | several | 3.6.3.30 | - | -
iron (+2) transport in via permease (no H+) | Fe2+ [periplasm] → Fe2+ [cytoplasm] | several | - | zupT [b3040] | -
iron (II) transport in via proton symport (periplasm) | Fe2+ [periplasm] + H+ [periplasm] → H+ [cytoplasm] + Fe2+ [cytoplasm] | several | - | mntH [b2392] | -
coprogen(Fe(III)) reductase | FADH2 + 2 coprogen → 2 coprogen unloaded (no Fe(III)) + 2 H+ + FAD + 2 Fe2+ | cytoplasm | - | - | -
coprogen(Fe(III)) reductase | Reduced riboflavin + 2 coprogen → Riboflavin + 2 coprogen unloaded (no Fe(III)) + 2 H+ + 2 Fe2+ | cytoplasm | - | - | -
ferric 2,3-dihydroxybenzoylserine transport via ABC system (periplasm) | ATP [cytoplasm] + ferric 2,3-dihydroxybenzoylserine [periplasm] + H2O [cytoplasm] → H+ [cytoplasm] + ferric 2,3-dihydroxybenzoylserine [cytoplasm] + Phosphate [cytoplasm] + ADP [cytoplasm] | several | - | ((fepB [b0592] and fepC [b0588]) and fepD [b0590]) and fepG [b0589] | -
release of Fe(III) from ferric 2,3-dihydroxybenzoylserine | ferric 2,3-dihydroxybenzoylserine → 2,3-dihydroxybenzoylserine + Fe3+ | cytoplasm | - | - | -
ferroxamine transport via ABC system (periplasm) | ATP [cytoplasm] + H2O [cytoplasm] + ferroxamine [periplasm] → H+ [cytoplasm] + ferroxamine [cytoplasm] + Phosphate [cytoplasm] + ADP [cytoplasm] | several | - | (fhuB [b0153] and fhuC [b0151]) and fhuD [b0152] | -
ferroxamine reductase | 2 ferroxamine + Reduced FMN → 2 H+ + FMN + 2 ferroxamine minus Fe(3) + 2 Fe2+ | cytoplasm | - | fhuF [b4367] | -
ferroxamine (minus Fe3) secretion (to periplasm) | ferroxamine minus Fe(3) [cytoplasm] + H+ [periplasm] → H+ [cytoplasm] + ferroxamine minus Fe(3) [periplasm] | several | - | - | -
ferroxamine (minus Fe3) secretion (to extracellular) | ferroxamine minus Fe(3) [periplasm] + H+ [periplasm] → H+ [cytoplasm] + ferroxamine minus Fe(3) [extracellular] | several | - | - | -
ferroxamine Fe3-loading reaction (spontaneous) | Fe3+ + ferroxamine minus Fe(3) → ferroxamine | extracellular | - | none (spontaneous) | -
ferroxamine reductase | FADH2 + 2 ferroxamine → 2 H+ + FAD + 2 ferroxamine minus Fe(3) + 2 Fe2+ | cytoplasm | - | fhuF [b4367] | -
ferroxamine reductase | 2 ferroxamine + Reduced riboflavin → Riboflavin + 2 H+ + 2 ferroxamine minus Fe(3) + 2 Fe2+ | cytoplasm | - | fhuF [b4367] | -
sodium proton antiporter (H:NA is 2) (periplasm) | Sodium [cytoplasm] + 2 H+ [periplasm] → 2 H+ [cytoplasm] + Sodium [periplasm] | several | - | nhaA [b0019] | -
iron transport from ferric-dicitrate via ABC system (periplasm) | Fe(III)dicitrate [periplasm] + ATP [cytoplasm] + H2O [cytoplasm] → 2 Citrate [cytoplasm] + H+ [cytoplasm] + Phosphate [cytoplasm] + ADP [cytoplasm] + Fe3+ [cytoplasm] | several | - | ((fecB [b4290] and fecC [b4289]) and fecD [b4288]) and fecE [b4287] | -
aerobactin Fe-loading reaction (spontaneous) | Fe3+ + aerobactin minus Fe3 → Aerobactin | extracellular | - | none (spontaneous) | -
FMNH2-dependent monooxygenase | O2 + Reduced FMN + Isethionic acid → H+ + FMN + H2O + Sulfite + Glycolaldehyde | cytoplasm | 1.14.14.5 | ssuD [b0935] | -
Magnesium (Mg+2) ABC transporter (ubtake, periplasm) | ATP [cytoplasm] + H2O [cytoplasm] + magnesium [periplasm] → magnesium [cytoplasm] + H+ [cytoplasm] + Phosphate [cytoplasm] + ADP [cytoplasm] | several | 3.6.3.2 | mgtA [b4242] | -
magnesium (Mg+2) transport in/out via proton antiport (periplasm) | 2 H+ [cytoplasm] + magnesium [periplasm] ⇌ magnesium [cytoplasm] + 2 H+ [periplasm] | several | - | - | -
aerobactin reductase | Reduced riboflavin + 2 Aerobactin → Riboflavin + 2 H+ + 2 aerobactin minus Fe3 + 2 Fe2+ | cytoplasm | - | - | -
aerobactin secretion (to periplasm) | aerobactin minus Fe3 [cytoplasm] + H+ [periplasm] → H+ [cytoplasm] + aerobactin minus Fe3 [periplasm] | several | - | - | -
aerobactin reductase | 2 Aerobactin + Reduced FMN → 2 H+ + FMN + 2 aerobactin minus Fe3 + 2 Fe2+ | cytoplasm | - | - | -
aerobactin reductase | FADH2 + 2 Aerobactin → 2 H+ + 2 aerobactin minus Fe3 + FAD + 2 Fe2+ | cytoplasm | - | - | -
FMNH2-dependent monooxygenase (methanesulfonate) | methanesulfonate + O2 + Reduced FMN → H+ + FMN + H2O + Formaldehyde + Sulfite | cytoplasm | 1.14.14.34, 1.14.14.5, 1.14.14. | ssuD [b0935] | -
FMNH2-dependent monooxygenase (butanesulfonate) | O2 + Reduced FMN + butanesulfonate → H+ + FMN + Butanal + H2O + Sulfite | cytoplasm | 1.14.14.5 | ssuD [b0935] | -
FMNH2-dependent monooxygenase (ethanesulfonate) | ethanesulfonate + O2 + Reduced FMN → Acetaldehyde + H+ + FMN + H2O + Sulfite | cytoplasm | - | ssuD [b0935] | -
FMNH2-dependent monooxygenase (sulfoacetate) | sulfoacetate + O2 + Reduced FMN → H+ + FMN + H2O + Sulfite + Glyoxylate | cytoplasm | - | ssuD [b0935] | -
NO transport (diffusion) | Nitric oxide [periplasm] ⇌ Nitric oxide [cytoplasm] | several | - | none (spontaneous) | -
ferrichrome transport via ABC system (periplasm) | ATP [cytoplasm] + H2O [cytoplasm] + Ferrichrome [periplasm] → Ferrichrome [cytoplasm] + H+ [cytoplasm] + Phosphate [cytoplasm] + ADP [cytoplasm] | several | 3.6.3.34 | (fhuB [b0153] and fhuC [b0151]) and fhuD [b0152] | -
Ferrichrome reductase | FADH2 + 2 Ferrichrome → 2 Ferrichrome minus Fe(III) + 2 H+ + FAD + 2 Fe2+ | cytoplasm | - | - | -
ferrichrome (minus Fe) secretion (to periplasm) | Ferrichrome minus Fe(III) [cytoplasm] + H+ [periplasm] → H+ [cytoplasm] + Ferrichrome minus Fe(III) [periplasm] | several | - | - | -
ferrichrome (minus Fe) secretion (to extracellular) | Ferrichrome minus Fe(III) [periplasm] + H+ [periplasm] → Ferrichrome minus Fe(III) [extracellular] + H+ [cytoplasm] | several | - | - | -
ferrichrome Fe(III)-loading reaction (spontaneous) | Fe3+ + Ferrichrome minus Fe(III) → Ferrichrome | extracellular | - | none (spontaneous) | -
Ferrichrome reductase | 2 Ferrichrome + Reduced FMN → 2 Ferrichrome minus Fe(III) + 2 H+ + FMN + 2 Fe2+ | cytoplasm | - | - | -
Ferrichrome reductase | 2 Ferrichrome + Reduced riboflavin → Riboflavin + 2 Ferrichrome minus Fe(III) + 2 H+ + 2 Fe2+ | cytoplasm | - | - | -
Copper (Cu +1) ABC transporter (periplasm) | ATP [cytoplasm] + Cu+ [cytoplasm] + H2O [cytoplasm] → H+ [cytoplasm] + Phosphate [cytoplasm] + Cu+ [periplasm] + ADP [cytoplasm] | several | 3.6.3.54 | copA [b0484] | -
Cuprous Oxidase (Cu+1) | O2 + 4 Cu+ + 4 H+ → 4 Cu2+ + 2 H2O | periplasm | 1.16.3 | cueO [b0123] | -
copper transport in via permease (no H+) | Cu2+ [periplasm] → Cu2+ [cytoplasm] | several | - | zupT [b3040] | -
Copper (Cu+2) ABC transporter (periplasm) | ATP [cytoplasm] + Cu2+ [cytoplasm] + H2O [cytoplasm] → H+ [cytoplasm] + Cu2+ [periplasm] + Phosphate [cytoplasm] + ADP [cytoplasm] | several | 3.6.3, 3.6.3.4 | zntA [b3469] | -
Fe-enterobactin transport via ABC system (periplasm) | ATP [cytoplasm] + H2O [cytoplasm] + Fe-enterobactin [periplasm] → H+ [cytoplasm] + Fe-enterobactin [cytoplasm] + Phosphate [cytoplasm] + ADP [cytoplasm] | several | 3.6.3.34 | ((fepB [b0592] and fepC [b0588]) and fepD [b0590]) and fepG [b0589] | -
Enterochelin Esterase (Fe containing) | Fe-enterobactin + 3 H2O → 3 2,3-dihydroxybenzoylserine + 3 H+ + Fe3+ | cytoplasm | - | fes [b0585] | -
Fe-enterobactin reduction (Fe(III)-unloading) | FADH2 + 2 Fe-enterobactin → 2 H+ + 2 Enterochelin + FAD + 2 Fe2+ | cytoplasm | - | - | -
Enterochelin Esterase | 3 H2O + Enterochelin → 3 2,3-dihydroxybenzoylserine + 3 H+ | cytoplasm | 3.1.1 | fes [b0585] | -
Fe-enterobactin reduction (Fe(III)-unloading) | Reduced riboflavin + 2 Fe-enterobactin → Riboflavin + 2 H+ + 2 Enterochelin + 2 Fe2+ | cytoplasm | - | - | -
Fe-enterobactin reduction (Fe(III)-unloading) | 2 Fe-enterobactin + Reduced FMN → 2 H+ + FMN + 2 Enterochelin + 2 Fe2+ | cytoplasm | - | - | -
magnesium (+2) transport in via diffusion | magnesium [periplasm] → magnesium [cytoplasm] | several | - | corA [b3816] | -
phosphate reversible transport via symport (periplasm) | Phosphate [periplasm] + H+ [periplasm] ⇌ H+ [cytoplasm] + Phosphate [cytoplasm] | several | - | pitB [b2987] or pitA [b3493] | -
Mercury (Hg+2) ABC transporter (periplasm) | Hg2+ [cytoplasm] + ATP [cytoplasm] + H2O [cytoplasm] → H+ [cytoplasm] + Hg2+ [periplasm] + Phosphate [cytoplasm] + ADP [cytoplasm] | several | - | zntA [b3469] | -
sodium transport out via proton antiport (cytoplasm to periplasm) | Sodium [cytoplasm] + H+ [periplasm] → H+ [cytoplasm] + Sodium [periplasm] | several | - | mdfA [b0842] or chaA [b1216] | -
SO2 transport via diffusion (periplasm) | sulfur dioxide [periplasm] ⇌ sulfur dioxide [cytoplasm] | several | - | none (spontaneous) | -
ferric-dicitrate transport via ABC system (periplasm) | ATP [cytoplasm] + H2O [cytoplasm] + Fe(III)hydroxamate [periplasm] → H+ [cytoplasm] + Phosphate [cytoplasm] + ADP [cytoplasm] + Fe(III)hydroxamate [cytoplasm] | several | - | (fhuB [b0153] and fhuC [b0151]) and fhuD [b0152] | -
Fe(III)hydroxamate reductase | Reduced FMN + 2 Fe(III)hydroxamate → 2 H+ + FMN + 2 Fe(III)hydoxamate, unloaded + 2 Fe2+ | cytoplasm | - | - | -
Fe(III)hydroxamate unloaded secretion | Fe(III)hydoxamate, unloaded [cytoplasm] + H+ [periplasm] → H+ [cytoplasm] + Fe(III)hydoxamate, unloaded [periplasm] | several | - | - | -
Fe(III)hydroxamate unloaded secretion (extracellular) | Fe(III)hydoxamate, unloaded [periplasm] + H+ [periplasm] → Fe(III)hydoxamate, unloaded [extracellular] + H+ [cytoplasm] | several | - | - | -
Fe(III) hydroxamate Fe-loading reaction (spontaneaous) | Fe3+ + Fe(III)hydoxamate, unloaded → Fe(III)hydroxamate | extracellular | - | none (spontaneous) | -
Fe(III)hydroxamate reductase | Reduced riboflavin + 2 Fe(III)hydroxamate → Riboflavin + 2 H+ + 2 Fe(III)hydoxamate, unloaded + 2 Fe2+ | cytoplasm | - | - | -
Fe(III)hydroxamate reductase | FADH2 + 2 Fe(III)hydroxamate → 2 H+ + 2 Fe(III)hydoxamate, unloaded + FAD + 2 Fe2+ | cytoplasm | - | - | -
Hydrogen sulfide oxidation | Hydrogen sulfide + 2 O2 → 2 H+ + Sulfate | cytoplasm | - | - | -
ammonia reversible transport (periplasm) | Ammonium [periplasm] ⇌ Ammonium [cytoplasm] | several | - | amtB [b0451] (can also be spontaneous) | -
Cyanide sulfurtransferase (periplasmic) | Thiosulfate + Hydrogen cyanide → Sulfite + Thiocyanate + H+ | periplasm | 2.8.1.1 | pspE [b1308] | -
nitrate transport in via nitrite antiport (periplasm) | Nitrate [periplasm] + Nitrite [cytoplasm] → Nitrate [cytoplasm] + Nitrite [periplasm] | several | - | narK [b1223] or narU [b1469] | -
nitrite transport in via proton symport, reversible (periplasm) | Nitrite [periplasm] + H+ [periplasm] ⇌ H+ [cytoplasm] + Nitrite [cytoplasm] | several | - | nirC [b3367] or narK [b1223] | -
Cadmium (Cd+2) ABC transporter (periplasm) | ATP [cytoplasm] + H2O [cytoplasm] + Cadmium [cytoplasm] → H+ [cytoplasm] + Phosphate [cytoplasm] + ADP [cytoplasm] + Cadmium [periplasm] | several | 3.6.3.3, 3.6.3.46 | zntA [b3469] | -
cadmium (+2) transport in via permease (no H+) | Cadmium [periplasm] → Cadmium [cytoplasm] | several | - | zupT [b3040] | -
cadmium (Cd+2) transport out via proton antiport (periplasm) | Cadmium [cytoplasm] + H+ [periplasm] → H+ [cytoplasm] + Cadmium [periplasm] | several | - | fieF [b3915] or zitB [b0752] | -
potassium transport out via proton antiport (periplasm) | potassium [cytoplasm] + H+ [periplasm] → H+ [cytoplasm] + potassium [periplasm] | several | - | ((chaA [b1216] or mdfA [b0842]) or kefB [b3350]) or kefC [b0047] | -
Potassium ABC transporter (periplasm) | potassium [periplasm] + ATP [cytoplasm] + H2O [cytoplasm] → H+ [cytoplasm] + potassium [cytoplasm] + Phosphate [cytoplasm] + ADP [cytoplasm] | several | 3.6.3.10, 3.6.3.12 | ((kdpA [b0698] and kdpB [b0697]) and kdpC [b0696]) or (((kdpA [b0698] and kdpB [b0697]) and kdpC [b0696]) and kdpF [b4513]) | -
potassium transport in via proton symport (periplasm) | potassium [periplasm] + H+ [periplasm] → H+ [cytoplasm] + potassium [cytoplasm] | several | - | ((((sapD [b1291] and trkA [b3290]) and trkH [b3849]) or kch [b1250]) or ((sapD [b1291] and trkA [b3290]) and trkG [b1363])) or kup [b3747] | -
zinc (Zn+2) transport out via proton antiport (periplasm) | Zinc [cytoplasm] + H+ [periplasm] → H+ [cytoplasm] + Zinc [periplasm] | several | - | fieF [b3915] or zitB [b0752] | -
zinc transport in via permease (no H+) | Zinc [periplasm] → Zinc [cytoplasm] | several | - | zupT [b3040] | -
Zinc (Zn+2) ABC transporter, efflux (periplasm) | ATP [cytoplasm] + Zinc [cytoplasm] + H2O [cytoplasm] → H+ [cytoplasm] + Phosphate [cytoplasm] + Zinc [periplasm] + ADP [cytoplasm] | several | 3.6.3.5 | zntA [b3469] | -
zinc (Zn+2) transport via ABC system (periplasm) | ATP [cytoplasm] + H2O [cytoplasm] + Zinc [periplasm] → H+ [cytoplasm] + Zinc [cytoplasm] + Phosphate [cytoplasm] + ADP [cytoplasm] | several | 3.6.3.5 | (znuA [b1857] and znuB [b1859]) and znuC [b1858] | -
nickel transport via ABC system (uptake, periplasm) | ATP [cytoplasm] + H2O [cytoplasm] + nickel [periplasm] → H+ [cytoplasm] + nickel [cytoplasm] + Phosphate [cytoplasm] + ADP [cytoplasm] | several | 3.6.3.24 | ((((nikA [b3476] and nikB [b3477]) and nikC [b3478]) and nikD [b3479]) and nikE [b3480]) or mgtA [b4242] | -
Nickle (Ni+2) ABC transporter (periplasm) | nickel [cytoplasm] + ATP [cytoplasm] + H2O [cytoplasm] → H+ [cytoplasm] + Phosphate [cytoplasm] + nickel [periplasm] + ADP [cytoplasm] | several | 3.6.3.24 | zntA [b3469] | -
nickel (+2) transport in via permease (no H+) | nickel [periplasm] → nickel [cytoplasm] | several | - | corA [b3816] | -
nickle (Ni+2) transport out via proton antiport (periplasm) | nickel [cytoplasm] + H+ [periplasm] → H+ [cytoplasm] + nickel [periplasm] | several | - | fieF [b3915] or zitB [b0752] | -
manganese transport in via permease (no H+) | Mn2+ [periplasm] → Mn2+ [cytoplasm] | several | - | zupT [b3040] | -
manganese (Mn+2) transport out via proton antiport (periplasm) | Mn2+ [cytoplasm] + H+ [periplasm] → H+ [cytoplasm] + Mn2+ [periplasm] | several | - | fieF [b3915] or zitB [b0752] | -
cobalt (Co+2) transport out via proton antiport (periplasm) | Co2+ [cytoplasm] + H+ [periplasm] → H+ [cytoplasm] + Co2+ [periplasm] | several | - | zitB [b0752] or fieF [b3915] | -
cobalt transport in via permease (no H+) | Co2+ [periplasm] → Co2+ [cytoplasm] | several | - | zupT [b3040] or corA [b3816] | -
Cobalt (Co+2) ABC transporter (periplasm) | Co2+ [cytoplasm] + ATP [cytoplasm] + H2O [cytoplasm] → H+ [cytoplasm] + Co2+ [periplasm] + Phosphate [cytoplasm] + ADP [cytoplasm] | several | - | zntA [b3469] | -

Genes: arsC, grxB, narK, narU, clcA, clcB, zntA, pstA, pstB, pstC, pstS, chaA, mdfA, kefB, kefC, fieF, zitB, cysA, cysP, cysU, cysW, modA, modB, modC, sbp, cusC, cusF, cusB, cusA, ynfE, ynfF, ynfG, ynfH, yrbG, kdpA, kdpB, kdpC, kdpF, dauA, nhaB, tolC, fepB, fepC, fepD, fepG, nikA, nikB, nikC, nikD, nikE, mgtA, zupT, fhuF, fhuB, fhuC, fhuD, cueO, nirC, nhaA, fes, feoB, fecB, fecC, fecD, fecE, ssuD, copA, corA, pitB, pitA, sapD, trkA, trkH, kch, trkG, kup, mntH, znuA, znuB, znuC, amtB, pspE

Subsystem: Inorganic Ion Transport and Metabolism